A KEGG organism pathway
Organism: Micrococcus sp. HOU01 (Prokaryotes > Bacteria > Actinomycetota > Micrococcus)
The steps and any description are KEGG's general ones. This genome's genes are matched to them by orthology.
Only part of this genome's gene assignments is listed here.

Reactions:
  (2E)-5-Methylhexa-2,4-dienoyl-CoA => 3-Hydroxy-5-methylhex-4-enoyl-CoA. (2E)-5-Methylhexa-2,4-dienoyl-CoA + H2O <=> 3-Hydroxy-5-methylhex-4-enoyl-CoA (R08093, EC 4.2.1.17). Catalysed by enoyl-CoA hydratase: SOY78_11245.
  cis-2-Methyl-5-isopropylhexa-2,5-dienoyl-CoA => 3-Hydroxy-2,6-dimethyl-5-methylene-heptanoyl-CoA. cis-2-Methyl-5-isopropylhexa-2,5-dienoyl-CoA + H2O <=> 3-Hydroxy-2,6-dimethyl-5-methylene-heptanoyl-CoA (R06411, EC 4.2.1.17). Catalysed by enoyl-CoA hydratase: SOY78_11245.
  trans-2-Methyl-5-isopropylhexa-2,5-dienoyl-CoA => 3-Hydroxy-2,6-dimethyl-5-methylene-heptanoyl-CoA. trans-2-Methyl-5-isopropylhexa-2,5-dienoyl-CoA + H2O <=> 3-Hydroxy-2,6-dimethyl-5-methylene-heptanoyl-CoA (R06412, EC 4.2.1.17). Catalysed by enoyl-CoA hydratase: SOY78_11245.

Name of this pathway: Pinene, camphor and geraniol degradation - Micrococcus sp. HOU01
KEGG pathway micu00907
Class: Metabolism > Metabolism of terpenoids and polyketides
